P. distasonis H1 (complicatedZ/CGP): Cysteine and methionine metabolism
Organism: an organism or community that the file does not name
14 reactions and 16 genes.
The model file names no subsystems; reactions are grouped by the subsystem or pathway that their identifiers have in BiGG, VMH, KEGG or MetaCyc, so a group may be only a fragment of its pathway.

- Acetyl-CoA + L-Serine => CoA + O-Acetyl-L-serine in the cytosol. acetyl-CoA:L-serine O-acetyltransferase (EC 2.3.1.30), encoded by BHIDAHBG_00470 or BHIDAHBG_03606.
- H2S + O-Acetyl-L-serine => Acetate + L-Cysteine in the cytosol. O3-acetyl-L-serine:hydrogen-sulfide 2-amino-2-carboxyethyltransferase (EC 2.5.1.47, 2.5.1.65), encoded by BHIDAHBG_00542.
- 2-Oxoglutarate + L-Cysteine <=> L-Glutamate + Mercaptopyruvate in the cytosol. L-Cysteine:2-oxoglutarate aminotransferase (EC 2.6.1.1, 2.6.1.3), encoded by BHIDAHBG_00121 or BHIDAHBG_00062 or BHIDAHBG_04162.
- L-Cysteine + O-Succinyl-L-homoserine <=> Succinate + H+ + (2R)-2-azaniumyl-4-{[(2R)-2-azaniumyl-2-carboxylatoethyl]sulfanyl}butanoate in the cytosol. O-Succinyl-L-homoserine succinate-lyase (adding cysteine) (EC 2.5.1.48, 4.2.99.9), encoded by BHIDAHBG_01884 or BHIDAHBG_03133.
- methylthioribose-1-phosphate <=> methylthioribulose-1-phosphate in the cytosol. 5-Methylthio-5-deoxy-D-ribose-1-phosphate ketol-isomerase (EC 5.3.1.23), encoded by BHIDAHBG_02712.
- H2S + O-Acetyl-L-homoserine => Acetate + Homocysteine in the cytosol. O-acetyl-L-homoserine:hydrogen sulfide S-(3-amino-3-carboxypropyl)transferase (EC 2.5.1.49, 4.2.99.10), encoded by BHIDAHBG_01884 or BHIDAHBG_03133.
- Homocysteine + 5-Methyltetrahydrofolate <=> L-Methionine + Tetrahydrofolate in the cytosol. 5-Methyltetrahydrofolate:L-homocysteine S-methyltransferase (EC 2.1.1.13), encoded by BHIDAHBG_02195.
- H2O + ATP + L-Methionine => Phosphate + PPi + S-Adenosyl-L-methionine + H+ in the cytosol. ATP:L-methionine S-adenosyltransferase (EC 2.5.1.6), encoded by BHIDAHBG_02895.
- H2O + L-Methionine + trdox <=> L-Methionine S-oxide + trdrd in the cytosol. L-methionine:oxidized-thioredoxin S-oxidoreductase (EC 1.8.4.13, 1.8.4.14), encoded by BHIDAHBG_00329 or BHIDAHBG_02503.
- H2S2O3 + O-Acetyl-L-homoserine + trdrd => Acetate + H+ + Sulfite + Homocysteine + trdox in the cytosol. O-acetyl-L-homoserine acetate-lyase (L-homocysteine forming), encoded by BHIDAHBG_01884 or BHIDAHBG_03133.
- H2O + S-Adenosyl-homocysteine <=> Homocysteine + Adenosine in the cytosol. S-Adenosyl-L-homocysteine hydrolase (EC 3.3.1.1), encoded by BHIDAHBG_03296.
- Succinyl-CoA + L-Homoserine => CoA + O-Succinyl-L-homoserine in the cytosol. Succinyl-CoA:L-homoserine O-succinyltransferase (EC 2.3.1.46), encoded by BHIDAHBG_04061.
- H2S + O-Succinyl-L-homoserine => Succinate + Homocysteine in the cytosol. O4-succinyl-L-homoserine:hydrogen sulfide S-(3-amino-3-carboxypropyl)transferase (EC 2.5.1.-, 2.5.1.48), encoded by BHIDAHBG_01884 or BHIDAHBG_03133.
- H+ + 3-Sulfinoalanine <=> L-Alanine + Sulfur dioxide in the cytosol. 3-Sulfino-L-alanine 4-carboxy-lyase (EC 4.1.1.12), encoded by BHIDAHBG_00437.